Methylglyoxal Metabolism in Megasphaera paucivorans DSM 16981
Subsystem of EMBL GEMs Megasphaera paucivorans DSM 16981, a genome-scale metabolic model of Megasphaera paucivorans DSM 16981. It holds 5 reactions and 4 genes.
The model file names no subsystems; reactions are grouped by the subsystem or pathway that their identifiers have in BiGG, VMH, KEGG or MetaCyc, so a group may be only a fragment of its pathway.

1. Lacaldehyde reductase (R-propane-1,2-diol forming), EC 1.1.1.77
   H+ + D-Lactaldehyde + NADH <=> (R)-Propane-1,2-diol + NAD+  (cytosol)
   Genes: WP_091647852.1

2. Methylglyoxal synthase, EC 4.2.3.3
   Dihydroxyacetone phosphate => Methylglyoxal + Phosphate  (cytosol)
   Genes: WP_091650971.1 (can also be spontaneous)

3. Aldose reductase (methylglyoxal), EC 1.1.1.-
   H+ + Methylglyoxal + NADPH => Acetol + NADP+  (cytosol)

4. Lactoylglutathione lyase, EC 4.4.1.5
   Reduced glutathione + Methylglyoxal => (R)-S-Lactoylglutathione  (cytosol)
   Genes: WP_091649391.1

5. Hydroxyacylglutathione hydrolase, EC 3.1.2.6
   H2O + (R)-S-Lactoylglutathione => Reduced glutathione + H+ + D-Lactate  (cytosol)
   Genes: WP_091647177.1

Genes: WP_091647177.1, WP_091647852.1, WP_091649391.1, WP_091650971.1